AGORA2 Pseudomonas aeruginosa MRW44 1: genome-scale metabolic model of Pseudomonas aeruginosa MRW44 1 (version 2.01)
AGORA2 reconstructs the metabolism of human-associated microbes: drafts from KBase/ModelSEED refined with the DEMETER pipeline (Heinken et al. 2023, PMID 36658342).

The model has 2225 reactions, 2083 metabolites and 1539 genes. Metabolites by compartment: cytoplasm 1733, extracellular 175, periplasm 175.
Reactions are grouped by the subsystem they have in other AGORA2 strains.

Subsystems (reactions, genes):
- Transport, periplasmatic: 364, 0
- Glycerophospholipid metabolism: 194, 70
- Exchange/demand reaction: 190, 116
- Fatty acid synthesis: 143, 58
- Nucleotide interconversion: 77, 62
- Xenobiotics metabolism: 59, 61
- Valine, leucine, and isoleucine metabolism: 54, 101
- Arginine and proline metabolism: 48, 82
- Cell wall biosynthesis: 38, 43
- Vitamin B12 metabolism: 33, 31
- Folate metabolism: 30, 37
- Lipopolysaccharide biosynthesis: 30, 28
- Methionine and cysteine metabolism: 29, 51
- Glycolysis/gluconeogenesis: 29, 64
- Respiration: 28, 31
- Flavonoid, isoflavonoid, and polyphenol metabolism: 27, 28
- Citric acid cycle: 26, 33
- Pyruvate metabolism: 26, 63
- Lysine metabolism: 25, 29
- Glycine, serine, alanine, and threonine metabolism: 25, 58
- NAD metabolism: 24, 34
- Fatty acid oxidation: 23, 43
- Ubiquinone and other terpenoid-quinone biosynthesis: 22, 12
- Tyrosine metabolism: 22, 42
- Phenylalanine metabolism: 21, 35
- Histidine metabolism: 21, 48
- Biotin metabolism: 20, 14
- Tryptophan metabolism: 20, 53
- Peptide metabolism: 20, 9
- Pyrimidine catabolism: 19, 19
- Pentose phosphate pathway: 19, 26
- Fructose and mannose metabolism: 19, 35
- Glyoxylate and dicarboxylate metabolism: 18, 51
- Propanoate metabolism: 17, 40
- Purine catabolism: 17, 32
- Miscellaneous: 17, 46
- Terpenoid backbone biosynthesis: 17, 14
- Vitamin B6 metabolism: 16, 24
- Glutamate metabolism: 15, 18
- Benzoate degradation: 14, 21
- Butanoate metabolism: 14, 26
- Aminosugar metabolism: 14, 18
- Nitrogen metabolism: 14, 9
- Vitamin B2 metabolism: 14, 22
- CoA synthesis: 13, 13
- Thiamine metabolism: 13, 18
- Sulfur metabolism: 13, 35
- Purine synthesis: 12, 16
- Starch and sucrose metabolism: 12, 12
- Pentose and glucuronate interconversions: 11, 17
- Glutathione metabolism: 11, 28
- Alanine and aspartate metabolism: 11, 25
- Beta-alanine metabolism: 10, 35
- Aminobenzoate degradation: 10, 16
- Urea cycle: 9, 17
- Pyrimidine synthesis: 9, 23
- Heme synthesis: 9, 11
- Inositol phosphate metabolism: 9, 15
- Drug metabolism: 8, 3
- Reactions with no subsystem: 8, 5
- Vitamin A metabolism: 7, 14
- Others: 6, 13
- Nucleotide salvage pathway: 5, 9
- Sphingolipid metabolism: 5, 2
- N-glycan degradation: 5, 4
- O-glycan degradation: 5, 2
- Selenoamino acid metabolism: 5, 10
- Unassigned: 5, 9
- Steroid metabolism: 4, 14
- Nucleotide sugar metabolism: 4, 7
- Transport, extracellular: 4, 2
- Atrazine degradation: 4, 6
- Phenylpropanoid biosynthesis: 4, 2
- Tetrahydrobiopterin metabolism: 4, 6
- Cholesterol metabolism: 4, 3
- Methane metabolism: 4, 5
- Zeatin biosynthesis: 3, 3
- Galactose metabolism: 3, 8
- Squalene and cholesterol synthesis: 3, 5
- Bile acid metabolism: 3, 10
- Fatty acid biosynthesis: 3, 10
- Porphyrin and chlorophyll metabolism: 3, 1
- ROS detoxification: 3, 14
- Biosynthesis of 12-, 14- and 16-membered macrolides: 2, 1
- Ascorbate and aldarate metabolism: 2, 5
- Fluorobenzoate degradation: 2, 2
- Toluene degradation: 2, 11
- Carbon fixation pathways in prokaryotes: 2, 24
- Polyketide sugar unit biosynthesis: 2, 1
- Nicotine degradation: 2, 2
- Diterpenoid biosynthesis: 2, 1
- tRNA Charging: 2, 3
- Geraniol degradation: 2, 13
- Xylene degradation: 2, 1
- Taurine and hypotaurine metabolism: 2, 3
- Histone phosphorylation: 2, 4
- Limonene and pinene degradation: 2, 3
- Primary amine metabolism: 2, 5
- Bile acid synthesis: 2, 10
- Plant polysaccharide degradation: 1, 1
- Phosphonate and phosphinate metabolism: 1, 1
- C5-branched dibasic acid metabolism: 1, 2
- Caffeine metabolism: 1, 1
- Vitamin C metabolism: 1, 1
- Arachidonic acid metabolism: 1, 4
- Biosynthesis of siderophore group nonribosomal peptides: 1, 3
- Naphthalene degradation: 1, 1
- D-Arginine and D-ornithine metabolism: 1, 3
- Oxalate metabolism: 1, 1
- Cyanoamino acid metabolism: 1, 3
- Aminophosphonate metabolism: 1, 2
- CoA catabolism: 1, 2
- Oxidative phosphorylation: 1, 2
- Lipoate metabolism: 1, 1
- Carbon fixation in photosynthetic organisms: 1, 1
- Transport: 1, 0